One subsystem of SRR9222072.asm1 (Gibbons-Lab/2021_microbiome_course_data), a genome-scale metabolic model of an organism or community that the file does not name: 30 reactions and 44 genes.
The model file names no subsystems; reactions are grouped by the subsystem or pathway that their identifiers have in BiGG, VMH, KEGG or MetaCyc, so a group may be only a fragment of its pathway.

1. 6-phospho-beta-glucosidase, EC 3.2.1.86
   H2O + Salicin 6-phosphate ⇌ 2-(Hydroxymethyl)phenol + D-Glucose 6-phosphate  (cytosol)
   Genes: k79_60_105

2. Glucose-6-phosphate phosphatase, EC 3.1.3.58, 3.1.3.9
   D-Glucose 6-phosphate + H2O → D-Glucose + Phosphate  (cytosol)
   Genes: k79_121_44 or k79_12_66 or k79_6_32

3. Aldose 1-epimerase (glucose)
   D-Glucose (glc__bD_c) ⇌ D-Glucose (glc__D_c)  (cytosol)
   Genes: k79_51_52

4. GalMr_2
   Alpha D-glucose ⇌ D-Glucose  (cytosol)
   Genes: k79_67_8

5. Hexokinase (D-glucose:ATP), EC 2.7.1.1, 2.7.1.2
   ATP + D-Glucose → ADP + D-Glucose 6-phosphate + H+  (cytosol)
   Genes: k79_121_13 or k79_50_95 or k79_6_32 or k79_83_24

6. Glucose-6-phosphate isomerase, EC 5.3.1.9
   D-Glucose 6-phosphate ⇌ D-Fructose 6-phosphate  (cytosol)
   Genes: k79_2_21

7. Glucose 6 phosphate isomerase, EC 5.3.1.9
   Beta D glucose 6 phosphate ⇌ D-Fructose 6-phosphate  (cytosol)
   Genes: k79_2_21

8. Phosphofructokinase, EC 2.7.1.11
   ATP + D-Fructose 6-phosphate → ADP + D-Fructose 1,6-bisphosphate + H+  (cytosol)
   Genes: k79_29_47 or k79_83_84

9. Fructose-bisphosphate aldolase, EC 4.1.2.13
   D-Fructose 1,6-bisphosphate ⇌ Dihydroxyacetone phosphate + Glyceraldehyde 3-phosphate  (cytosol)
   Genes: k79_50_13 or k79_97_23

10. Triose-phosphate isomerase, EC 5.3.1.1
   Dihydroxyacetone phosphate ⇌ Glyceraldehyde 3-phosphate  (cytosol)
   Genes: k79_104_87 or k79_104_88 or k79_117_45

11. Glyceraldehyde-3-phosphate dehydrogenase, EC 1.2.1.12, 1.2.1.59
   Glyceraldehyde 3-phosphate + NAD+ + Phosphate ⇌ 3-Phospho-D-glyceroyl phosphate + H+ + NADH  (cytosol)
   Genes: k79_104_85

12. Glyceraldehyde-3-phosphate dehydrogenase (NAD(P)+) (phosphorylating), EC 1.2.1.13, 1.2.1.59
   3-Phospho-D-glyceroyl phosphate + H+ + NADPH → Glyceraldehyde 3-phosphate + NADP+ + Phosphate  (cytosol)
   Genes: k79_104_85

13. Phosphoglycerate kinase, EC 2.7.2.3
   3-Phospho-D-glycerate + ATP ⇌ 3-Phospho-D-glyceroyl phosphate + ADP  (cytosol)
   Genes: k79_104_87

14. Fructose-bisphosphatase, EC 3.1.3.11
   D-Fructose 1,6-bisphosphate + H2O → D-Fructose 6-phosphate + Phosphate  (cytosol)
   Genes: k79_104_2 or k79_37_52 or k79_87_37

15. Glucose-6-phosphateisomerase,glycosome
   Alpha-D-glucose 6 phosphate ⇌ D-Fructose 6-phosphate  (cytosol)
   Genes: k79_2_21

16. Alcohol dehydrogenase (ethanol, NADP), EC 1.1.1.1, 1.1.1.184, 1.1.1.2, 1.1.1.21, 1.1.1.71
   Ethanol + NADP+ ⇌ Acetaldehyde + H+ + NADPH  (cytosol)
   Genes: k79_31_20 or k79_60_102

17. Enolase, EC 4.2.1.11
   D-Glycerate 2-phosphate ⇌ H2O + Phosphoenolpyruvate  (cytosol)
   Genes: k79_116_27

18. Pyruvate kinase, EC 2.7.1.40
   ADP + H+ + Phosphoenolpyruvate → ATP + Pyruvate  (cytosol)
   Genes: k79_104_227 or k79_83_83

19. L-lactate dehydrogenase, EC 1.1.1.27
   L-Lactate + NAD+ ⇌ H+ + NADH + Pyruvate  (cytosol)
   Genes: k79_50_94 or k79_60_33 or k79_60_73

20. Pyruvate dehydrogenase, EC 1.2.1.51, 1.2.4.1, 1.8.1.4, 2.3.1.12
   CoA + NAD+ + Pyruvate → Acetyl-CoA + CO2 + NADH  (cytosol)
   Genes: k79_104_173 or k79_51_43

21. Pyruvate-ferredoxin oxidoreductase, EC 1.2.7.1, 1.2.7.11
   CoA + 2 Oxidized ferredoxin + Pyruvate → Acetyl-CoA + CO2 + 2 Reduced ferredoxin + H+  (cytosol)
   Genes: k79_28_101

22. Phosphoenolpyruvate synthase, EC 2.7.9.2
   ATP + H2O + Pyruvate → AMP + 2 H+ + Phosphoenolpyruvate + Phosphate  (cytosol)
   Genes: k79_83_73

23. Glucose-1-phosphatase, EC 3.1.3.10
   D-Glucose 1-phosphate + H2O → D-Glucose + Phosphate  (cytosol)
   Genes: k79_87_37

24. Glucose-1-phosphatase, EC 3.1.3.10
   D-Glucose 1-phosphate + H2O → D-Glucose + Phosphate  (periplasm)
   Genes: k79_44_72

25. Glucose-1-phosphate adenylyltransferase, EC 2.7.7.27
   ATP + D-Glucose 1-phosphate + H+ → ADPglucose + Diphosphate  (cytosol)
   Genes: k79_28_100 or k79_51_18 or k79_51_19 or k79_57_32

26. Glucokinase/hexokinase (glc-A)
   ATP + Alpha D-glucose → ADP + Alpha-D-glucose 6 phosphate + H+  (cytosol)
   Genes: k79_6_32 or k79_83_24

27. Phosphoglucomutase, EC 5.4.2.2, 5.4.2.5
   D-Glucose 1-phosphate ⇌ Alpha-D-glucose 6 phosphate  (cytosol)
   Genes: k79_67_9

28. Phosphoglycerate mutase, EC 5.4.2.1, 5.4.2.11, 5.4.2.12
   D-Glycerate 2-phosphate ⇌ 3-Phospho-D-glycerate  (cytosol)
   Genes: k79_101_4 or k79_116_26

29. 1,4-alpha-glucan branching enzyme (glycogen -> bglycogen), EC 2.4.1.18
   Glycogen C6H10O5 → Branching glycogen  (cytosol)
   Genes: k79_28_119 or k79_51_20

30. Glycogen debranching enzyme (bglycogen -> glycogen), EC 2.4.1.18
   Branching glycogen → Glycogen C6H10O5  (cytosol)
   Genes: k79_101_66 or k79_28_119

Subsystem: Glycolysis / Gluconeogenesis